One subsystem of filtered-Reactions.tbl (DriesClose/Validation-PaRMMoSaHN), a genome-scale metabolic model of an organism or community that the file does not name: 12 reactions and 3 genes.

reaction | equation | compartment | EC | gene rule | PMID
sn-Glycero-3-phosphocholine glycerophosphohydrolase | H2O + Glycerophosphocholine → H+ + Glycerol-3-phosphate + Choline | cytosol | 3.1.4.2 | MAHDIM_00675 or MAHDIM_09735 | -
glycerol-3-phosphate dehydrogenase (menaquinone 7) | Glycerol-3-phosphate + Menaquinone 7 → Glycerone-phosphate + mql7 | cytosol | 1.1.5.3 | MAHDIM_07115 | -
sn-glycerol 3-phosphate:ubiquinone-8 oxidoreductase | Glycerol-3-phosphate + Ubiquinone-8 → Glycerone-phosphate + Ubiquinol-8 | cytosol | 1.1.5.3 | MAHDIM_07115 | -
glycerol-3-phosphate dehydrogenase (menaquinone-8) | Glycerol-3-phosphate + Menaquinone 8 → Glycerone-phosphate + Menaquinol 8 | cytosol | 1.1.5.3 | MAHDIM_07115 | -
anaerobic glycerol-3-phosphate dehydrogenase | Glycerol-3-phosphate + 2-Demethylmenaquinone 8 → Glycerone-phosphate + 2-Demethylmenaquinol 8 | cytosol | 1.1.5.3 | MAHDIM_07115 | -
glycerol-3-phosphate dehydrogenase (methylmenaquinone 7) | Glycerol-3-phosphate + methylmenaquinone 7 → Glycerone-phosphate + methymenaquinol 7 | cytosol | 1.1.5.3 | MAHDIM_07115 | -
sn-glycerol 3-phosphate:ubiquinone oxidoreductase | Glycerol-3-phosphate + Q → Glycerone-phosphate + QH2 | cytosol | 1.1.5.3 | MAHDIM_07115 | -
sn-glycerol 3-phosphate:quinone oxidoreductase | Glycerol-3-phosphate + Chinone → Glycerone-phosphate + Quinol | cytosol | 1.1.5.3 | MAHDIM_07115 | -
1-(sn-glycero-3-phospho)-1D-myo-inositol glycerophosphohydrolase | H2O + sn-glycero-3-Phospho-1-inositol → H+ + Glycerol-3-phosphate + L-Inositol | cytosol | 3.1.4.46 | MAHDIM_00675 | -
sn-Glycero-3-phosphoethanolamine glycerophosphohydrolase | H2O + Glycerophosphoethanolamine → H+ + Glycerol-3-phosphate + Aminoethanol | cytosol | 3.1.4.2 | MAHDIM_00675 or MAHDIM_09735 | -
Glycerophosphodiester phosphodiesterase (Glycerophosphoserine) | H2O + Glycerophosphoserine → H+ + L-Serine + Glycerol-3-phosphate | cytosol | 3.1.4.46 | MAHDIM_00675 | -
Glycerophosphodiester phosphodiesterase (Glycerophosphoglycerol) | H2O + Glycerophosphoglycerol → H+ + Glycerol-3-phosphate + Glycerol | cytosol | 3.1.4.46 | MAHDIM_00675 | -

Genes: MAHDIM_00675, MAHDIM_09735, MAHDIM_07115

Subsystem: glycerophosphodiester degradation